Lactobacillus senmaizukei DSM 21775 = NBRC 103853 (Tjmoutinho/Lactobacillus): Galactose metabolism
Organism: Levilactobacillus senmaizukei DSM 21775 = NBRC 103853
7 reactions and 5 genes.
The model file names no subsystems; reactions are grouped by the subsystem or pathway that their identifiers have in BiGG, VMH, KEGG or MetaCyc, so a group may be only a fragment of its pathway.

reaction | equation | compartment | EC | gene rule | PMID
UTP:D-Tagatose 6-phosphate 1-phosphotransferase | UTP + D-Tagatose 6-phosphate ⇌ UDP + H+ + D-Tagatose 1,6-biphosphate | cytosol | 2.7.1.11 | 1423803_._4_._peg_._1018 or 1423803_._4_._peg_._449 | -
CTP:D-Tagatose 6-phosphate 1-phosphotransferase | CTP + D-Tagatose 6-phosphate ⇌ H+ + CDP + D-Tagatose 1,6-biphosphate | cytosol | 2.7.1.11 | 1423803_._4_._peg_._1018 or 1423803_._4_._peg_._449 | -
ATP:D-tagatose-6-phosphate 1-phosphotransferase | ATP + D-Tagatose 6-phosphate ⇌ ADP + H+ + D-Tagatose 1,6-biphosphate | cytosol | 2.7.1.11, 2.7.1.144, 2.7.1.56 | (1423803_._4_._peg_._1018 or 1423803_._4_._peg_._449) or 1423803_._4_._peg_._39 | -
ITP:D-Tagatose 6-phosphate 1-phosphotransferase | ITP + D-Tagatose 6-phosphate ⇌ H+ + IDP + D-Tagatose 1,6-biphosphate | cytosol | 2.7.1.11 | 1423803_._4_._peg_._1018 or 1423803_._4_._peg_._449 | -
UDPglucose 4-epimerase | UDP-glucose ⇌ UDP-galactose | cytosol | 5.1.3.2 | 1423803_._4_._peg_._38 | -
UTP:alpha-D-galactose-1-phosphate uridylyltransferase | UTP + D-Galactose 1-phosphate ⇌ PPi + UDP-galactose | cytosol | 2.7.7.10 | 1423803_._4_._peg_._37 | -
ATP:D-galactose 1-phosphotransferase | ATP + Galactose ⇌ ADP + H+ + D-Galactose 1-phosphate | cytosol | 2.7.1.6 | 1423803_._4_._peg_._39 | -